metaCycRxns (SysBioChalmers/RAVEN): caffeine degradation V (bacteria, via trimethylurate)
Organism: an organism or community that the file does not name
7 reactions.

1. caffeine dehydrogenase, EC 1.17.5.2
   Caffeine + UQ + H2O → 1,3,7-Trimethyluric acid + UQH2

2. trimethylurate monooxygenase, EC 1.14.13.212
   1,3,7-Trimethyluric acid + NADH + O2 + H+ → 1,3,7-trimethyl-5-hydroxyisourate + NAD + H2O
   Evidence: PMID 22609920

3. 1,3,7-trimethyl-5-hydroxyisourate hydrolase
   1,3,7-trimethyl-5-hydroxyisourate + H2O → 3,6,8-trimethyl-2-oxo-4-hydroxy-4-carboxy-5-ureidoimidazoline + H+

4. 3,6,8-trimethyl-2-oxo-4-hydroxy-4-carboxy-5-ureidoimidazoline decarboxylase
   3,6,8-trimethyl-2-oxo-4-hydroxy-4-carboxy-5-ureidoimidazoline + H+ → CO2 + S-(+)-3,6,8-trimethylallantoin
   Evidence: PMID 22609920

5. RXN-17331
   S-(+)-3,6,8-trimethylallantoin + H2O → 1,6,8-trimethylallantoate + H+

6. RXN-17332
   1,6,8-trimethylallantoate + H2O → 1,3-Dimethylurea + Methylurea + Glyoxalate
   Evidence: PMID 25678373

7. caffeine oxidase
   Caffeine + O2 + H2O → 1,3,7-Trimethyluric acid + H2O2
   Evidence: PMID 10491316